A KEGG organism pathway
Organism: Pseudomonas ogarae F113 (Prokaryotes > Bacteria > other Gammaproteobacteria > Pseudomonas)
Derived from the reference map by orthology, which does not show that the pathway is active here.

Reactions:
di-trans,poly-cis-Undecaprenyl diphosphate => di-trans,poly-cis-Undecaprenyl phosphate. di-trans,poly-cis-Undecaprenyl diphosphate + H2O <=> di-trans,poly-cis-Undecaprenyl phosphate + Orthophosphate (R05627, EC 3.6.1.27). Catalysed by undecaprenyl-diphosphatase: PSF113_2689.
UDP-N-acetyl-alpha-D-glucosamine => UDP-2-acetamido-4-dehydro-2,6-dideoxyglucose. UDP-N-acetyl-alpha-D-glucosamine <=> UDP-2-acetamido-4-dehydro-2,6-dideoxyglucose + H2O (R10266, EC 4.2.1.135). Catalysed by UDP-N-acetylglucosamine 4,6-dehydratase: wbpM (PSF113_1659).

This pathway is Teichoic acid biosynthesis - Pseudomonas ogarae F113.
KEGG pathway pfe00552
Class: Metabolism > Glycan biosynthesis and metabolism
